Thiamine metabolism in Pseudomonas aeruginosa PAO1
Subsystem of AGORA2 Pseudomonas aeruginosa PAO1, a genome-scale metabolic model of Pseudomonas aeruginosa PAO1, version 2.01. It holds 12 reactions and 12 genes.
Reactions are grouped by the subsystem they have in other AGORA2 strains.

1. 4-amino-2-methyl-5-phosphomethylpyrimidine synthetase
   5-amino-1-(5-phospho-D-ribosyl)imidazole + H2O + NAD+ -> 4-Amino-2-methyl-5-phosphomethylpyrimidine + 2 Formate + 3 H+ + NADH  (cytoplasm)
   MetaNetX MNXR68362

2. phosphomethylpyrimidine kinase, EC 2.7.4.7
   4-Amino-2-methyl-5-phosphomethylpyrimidine + ATP -> 2-Methyl-4-amino-5-hydroxymethylpyrimidine diphosphate + ADP  (cytoplasm)
   Genes: 208964.12.4167_18.peg
   MetaNetX MNXR69768

3. thiamine-phosphate diphosphorylase, EC 2.5.1.3
   2-Methyl-4-amino-5-hydroxymethylpyrimidine diphosphate + 4-Methyl-5-(2-phosphoethyl)-thiazole + H+ -> Diphosphate + Thiamin monophosphate  (cytoplasm)
   MetaNetX MNXR55960

4. thiamine-phosphate kinase, EC 2.7.4.16
   ATP + Thiamin monophosphate -> ADP + Thiamine diphosphate  (cytoplasm)

5. Thiamine-phosphate diphosphorylase
   2-Methyl-4-amino-5-hydroxymethylpyrimidine diphosphate + 4-Methyl-5-[2-(phosphonooxy)ethyl]-1,3-thiazole-2-carboxylate + 2 H+ <-> CO2 + Diphosphate + Thiamin monophosphate  (cytoplasm)
   Genes: 208964.12.4168_5.peg

6. 4-amino-2-methyl-5-phosphomethylpyrimidine synthetase
   5-amino-1-(5-phospho-D-ribosyl)imidazole + S-Adenosyl-L-methionine -> 4-Amino-2-methyl-5-phosphomethylpyrimidine + carbon monoxide + 5-Deoxyadenosine + Formate + 2 H+ + L-methionine  (cytoplasm)
   Genes: 208964.12.5207_16.peg

7. Glycine oxidase, EC 1.4.3.19
   Glycine + O2 -> Hydrogen peroxide + Iminoglycine  (cytoplasm)
   Genes: 208964.12.4760.peg
   MetaNetX MNXR94114

8. Thiazole synthase
   1-deoxy-D-xylulose 5-phosphate + Iminoglycine + Thiocarboxy-[ThiS protein] <-> 2-[(2R,5Z)-2-Carboxy-4-methylthiazol-5(2H)-ylidene]ethyl phosphate + 2 H2O + H+ + [ThiS protein]  (cytoplasm)
   Genes: 208964.12.401.peg

9. Glycine oxidase, EC 1.4.3.19, 1.4.3.3
   Glycine + H2O + O2 -> glyoxylate + Hydrogen peroxide + Ammonium  (cytoplasm)
   Genes: DW52_RS0126170

10. tRNA uracil 4-sulfurtransferase
   Adenylyl-[ThiS protein] + S-sulfanylcysteine-[IscS protein] + NADPH <-> AMP + HS-[IscS protein] + NADP+ + Thiocarboxy-[ThiS protein]  (cytoplasm)
   Genes: 208964.12.5363_15.peg

11. thiazole phosphate synthesis
   ATP + L-cysteine + 1-deoxy-D-xylulose 5-phosphate + L-tyrosine -> 4-Hydroxy-benzyl alcohol + 4-Methyl-5-(2-phosphoethyl)-thiazole + L-alanine + AMP + CO2 + H2O + H+ + Diphosphate  (cytoplasm)
   Genes: unknown genes and (DW52_RS0104630 or DW52_RS0111665) and DW52_RS0111935 and DW52_RS0102215 and DW52_RS0102220
   MetaNetX MNXR69971

12. Thiamin Pyrophosphokinase (Ec 2.7.6.2)
   ATP + Thiamin -> AMP + H+ + Thiamine diphosphate  (cytoplasm)
   KEGG R00619; MetaNetX MNXR104886

Genes: 208964.12.5207_16.peg, 208964.12.401.peg, 208964.12.4760.peg, DW52_RS0126170, 208964.12.4167_18.peg, 208964.12.5363_15.peg, DW52_RS0104630, DW52_RS0111665, DW52_RS0111935, DW52_RS0102215, DW52_RS0102220, 208964.12.4168_5.peg